# Oxidative phosphorylation - Corynebacterium pseudotuberculosis Cp162
KEGG pathway cou00190
Organism: Corynebacterium pseudotuberculosis Cp162 (Prokaryotes > Bacteria > Actinomycetota > Corynebacterium)
Derived from the reference map by orthology, which does not show that the pathway is active here.
Class: Metabolism > Energy metabolism

## Reactions
* Succinate + Quinone => Fumarate + Hydroquinone. Quinone + Succinate <=> Hydroquinone + Fumarate (R02164, EC 1.3.5.1). Catalysed by succinate dehydrogenase flavoprotein subunit: sdhA (CP162_01345); succinate dehydrogenase iron-sulfur subunit: CP162_01350; succinate dehydrogenase cytochrome b subunit: CP162_01340.

## Other genes on the map
* CP162_06030: NAD(P)/FAD-dependent oxidoreductase [K03885; EC 1.6.5.9]
* CP162_03955: Rieske 2Fe-2S domain-containing protein [K03890; EC 7.1.1.8]
* CP162_03960: cytochrome b [K03891; EC 7.1.1.8]
* CP162_03950: c-type cytochrome [K03889; EC 7.1.1.8]
* CP162_05595: protoheme IX farnesyltransferase [K02257; EC 2.5.1.141]
* CP162_03940: cytochrome-c oxidase [K27109; EC 7.1.1.9]
* CP162_03945: cytochrome B [K02276; EC 7.1.1.9]
* ctaD (CP162_08610): cytochrome c oxidase subunit I [K02274; EC 7.1.1.9]
* CP162_03935: cytochrome B [K02275; EC 7.1.1.9]
* CP162_05600: heme A synthase [K02259; EC 1.17.99.9]
* CP162_08825: cytochrome ubiquinol oxidase subunit I [K00425; EC 7.1.1.7]
* cydB (CP162_08830): cytochrome d ubiquinol oxidase subunit II [K00426; EC 7.1.1.7]
* CP162_06855: F0F1 ATP synthase subunit alpha [K02111; EC 7.1.2.2, 7.2.2.1]
* atpD (CP162_06845): F0F1 ATP synthase subunit beta [K02112; EC 7.1.2.2, 7.2.2.1]
* CP162_06850: F0F1 ATP synthase subunit gamma [K02115]
* CP162_06860: F0F1 ATP synthase subunit delta [K02113]
* CP162_06840: F0F1 ATP synthase subunit epsilon [K02114]
* atpB (CP162_06875): F0F1 ATP synthase subunit A [K02108]
* CP162_06865: F0F1 ATP synthase subunit B [K02109]
* CP162_06870: ATP synthase F0 subunit C [K02110]
* CP162_09305: inorganic pyrophosphatase [K01507; EC 3.6.1.1]
* ppk2 (CP162_03510): polyphosphate kinase 2 [K22468; EC 2.7.4.34]
* ppk2 (CP162_09340): polyphosphate kinase 2 [K22468; EC 2.7.4.34]

## Compounds on the reference map, across all species
H2O; ATP; NAD+; NADH; Oxygen; ADP; Orthophosphate; Diphosphate; Succinate; FMN; H+; Fumarate; Ubiquinol; Ubiquinone; Cytochrome c; Triphosphate

## Modules complete in this genome
* Cytochrome bc1 complex respiratory unit (M00151)
* Cytochrome c oxidase, prokaryotes (M00155)
* F-type ATPase, prokaryotes and chloroplasts (M00157)
